AGORA2 Bacillus cereus VD021: Fatty acid oxidation
Organism: Bacillus cereus VD021
16 reactions and 28 genes.

- Acetyl-CoA + Butanoyl-CoA <-> 3-Oxohexanoyl-CoA + Coenzyme A in the cytosol. acetyl-CoA C-acyltransferase (butanoyl-CoA) (r) (EC 2.3.1.16), encoded by IIC_RS20665 or (IIC_RS02160 or IIC_RS19150 or IIC_RS04400) or (WP_016100839.1 or WP_001206332.1 or WP_016102308.1 or IIC_RS04400 or WP_002128911.1 or IIC_RS19150 or IIC_RS02160).
- Acetyl-CoA + Hexanoyl-CoA (n-C6:0CoA) <-> 3-Oxooctanoyl-CoA + Coenzyme A in the cytosol. acetyl-CoA C-acyltransferase (hexanoyl-CoA) (r) (EC 2.3.1.16), encoded by IIC_RS20665 or (IIC_RS19150 or IIC_RS04400 or IIC_RS02160).
- Acetyl-CoA + Octanoyl-CoA (n-C8:0CoA) <-> 3-Oxodecanoyl-CoA + Coenzyme A in the cytosol. acetyl-CoA C-acyltransferase (octanoyl-CoA) (r) (EC 2.3.1.16), encoded by IIC_RS20665 or (IIC_RS04400 or IIC_RS19150 or IIC_RS02160).
- Acetyl-CoA + Decanoyl-CoA (n-C10:0CoA) <-> 3-Oxododecanoyl-CoA + Coenzyme A in the cytosol. acetyl-CoA C-acyltransferase (decanoyl-CoA) (r) (EC 2.3.1.16), encoded by IIC_RS20665 or (IIC_RS04400 or IIC_RS19150 or IIC_RS02160).
- Acetyl-CoA + Dodecanoyl-CoA (n-C12:0CoA) <-> 3-Oxotetradecanoyl-CoA + Coenzyme A in the cytosol. acetyl-CoA C-acyltransferase (dodecanoyl-CoA) (r) (EC 2.3.1.16), encoded by IIC_RS20665 or (IIC_RS02160 or IIC_RS19150 or IIC_RS04400).
- Acetyl-CoA + Tetradecanoyl-CoA (n-C14:0CoA) <-> 3-oxopalmitoyl-CoA(4-) + Coenzyme A in the cytosol. acetyl-CoA C-acyltransferase (tetradecanoyl-CoA) (r) (EC 2.3.1.16), encoded by IIC_RS20665 or (IIC_RS19150 or IIC_RS04400 or IIC_RS02160).
- Water + O-Acylcarnitine <-> R total + L-Carnitine + proton in the cytosol. O-Acylcarnitine acylhydrolase, encoded by WP_016100790.1 or IIC_RS03850.
- Acetyl-CoA + ATP + Bicarbonate -> ADP + proton + Malonyl-CoA + hydrogenphosphate in the cytosol. Acetyl Coenzyme A Carboxylase (EC 6.4.1.2), encoded by IIC_RS15090 or IIC_RS29525 or IIC_RS10795.
- acyl carrier protein + Malonyl-CoA <-> Coenzyme A + Malonyl-[acyl-carrier protein] in the cytosol. Malonyl Coenzyme A-Acp Transacylase (EC 2.3.1.85), encoded by IIC_RS28375 or WP_016100713.1 or IIC_RS03035.
- Malonate + Acetyl-ACP <-> Acetate + Malonyl-[acyl-carrier protein] in the cytosol. acetyl-[acyl-carrier-protein]: malonateS-[acyl-carrier-protein]transferase, encoded by WP_002112293.1.
- acyl carrier protein + Acetyl-CoA <-> Acetyl-ACP + Coenzyme A in the cytosol. Acetyl Coenzyme A Acp Transacylase (EC 2.3.1.38), encoded by IIC_RS11660 and IIC_RS11665.
- (S)-3-Hydroxyacyl-CoA + Nicotinamide adenine dinucleotide <-> 3-Oxoacyl-CoA + proton + Nicotinamide adenine dinucleotide - reduced in the cytosol. (3S)-3-Hydroxyacyl-CoA:NAD+ oxidoreductase, encoded by WP_002143651.1 or IIC_RS19155.
- Nicotinamide adenine dinucleotide phosphate + (R)-3-Hydroxyacyl-CoA <-> 3-Oxoacyl-CoA + proton + Nicotinamide adenine dinucleotide phosphate - reduced in the cytosol. (3R)-3-Hydroxyacyl-CoA:NADP+ oxidoreductase, encoded by WP_002030515.1 or IIC_RS11000.
- 3-Hydroxybutanoyl-CoA + Nicotinamide adenine dinucleotide phosphate <-> Acetoacetyl-CoA + 2 proton + Nicotinamide adenine dinucleotide phosphate - reduced in the cytosol. (S)-3-Hydroxybutanoyl-CoA:NADP+ oxidoreductase, encoded by WP_002016322.1 or IIC_RS20660.
- O2 + Palmitoyl-CoA (n-C16:0CoA) + All-trans-Retinol -> Retinyl Palmitate + Coenzyme A + Water in the cytosol. Palmitoyl-CoA:retinol O-acyltransferase, encoded by IIC_RS20870 or WP_002016367.1.
- Water + leukotriene C4(2-) <-> L-glutamate + Leukotriene D4 in the cytosol. (5-Glutamyl)-Peptide:Amino-Acid 5-Glutamyltransferase Arachidonic Acid Metabolism (EC 3.4.19.14), encoded by WP_016101019.1.